One subsystem of KBase model GCF_000196355.1, a genome-scale metabolic model of Nitrosospira multiformis ATCC 25196: 4 reactions and 5 genes.
The model file names no subsystems; reactions are grouped by the subsystem or pathway that their identifiers have in BiGG, VMH, KEGG or MetaCyc, so a group may be only a fragment of its pathway.

1. ATP:D-tagatose-6-phosphate 1-phosphotransferase, EC 2.7.1.11, 2.7.1.144, 2.7.1.56
   ATP + D-Tagatose 6-phosphate <=> ADP + H+ + D-Tagatose 1,6-biphosphate  (cytosol)
   Genes: NMUL_RS03910
   KEGG R03236

2. UDPglucose 4-epimerase, EC 5.1.3.2
   UDP-glucose <=> UDP-galactose  (cytosol)
   Genes: NMUL_RS12540 and NMUL_RS01370
   KEGG R00291

3. UTP:alpha-D-galactose-1-phosphate uridylyltransferase, EC 2.7.7.10
   UTP + D-Galactose 1-phosphate <=> PPi + UDP-galactose  (cytosol)
   Genes: NMUL_RS10140
   KEGG R00502

4. ATP:D-galactose 1-phosphotransferase, EC 2.7.1.6
   ATP + Galactose <=> ADP + H+ + D-Galactose 1-phosphate  (cytosol)
   Genes: NMUL_RS10135
   KEGG R01092

Genes: NMUL_RS03910, NMUL_RS12540, NMUL_RS01370, NMUL_RS10140, NMUL_RS10135

Subsystem: Galactose metabolism